Cardiolipin Biosynthesis CL(i-13:0/i-15:0/i-19:0/i-21:0) (SMP0058112, PW059037)

Organism: Homo sapiens
Category: Metabolite Pathway / Disease

Description:
Cardiolipin (CL) is an important component of the inner mitochondrial membrane where it constitutes about 20% of the total lipid composition. It is essential for the optimal function of numerous enzymes that are involved in mitochondrial energy metabolism. (Wikipedia) Cardiolipin biosynthesis occurs mainly in the mitochondria, but there also exists an alternative synthesis route for CDP-diacylglycerol that takes place in the endoplasmic reticulum. This second route may supplement this pathway. All membrane-localized enzymes are coloured dark green in the image. First, dihydroxyacetone phosphate (or glycerone phosphate) from glycolysis is used by the cytosolic enzyme glycerol-3-phosphate dehydrogenase [NAD(+)] to synthesize sn-glycerol 3-phosphate. Second, the mitochondrial outer membrane enzyme glycerol-3-phosphate acyltransferase esterifies an acyl-group to the sn-1 position of sn-glycerol 3-phosphate to form 1-acyl-sn-glycerol 3-phosphate (lysophosphatidic acid or LPA). Third, the enzyme 1-acyl-sn-glycerol-3-phosphate acyltransferase converts LPA into phosphatidic acid (PA or 1,2-diacyl-sn-glycerol 3-phosphate) by esterifying an acyl-group to the sn-2 position of the glycerol backbone. PA is then transferred to the inner mitochondrial membrane to continue cardiolipin synthesis. Fourth, magnesium-dependent phosphatidate cytidylyltransferase catalyzes the conversion of PA into CDP-diacylglycerol. Fifth, CDP-diacylglycerol--glycerol-3-phosphate 3-phosphatidyltransferase synthesizes phosphatidylglycerophosphate (PGP). Sixth, phosphatidylglycerophosphatase and protein-tyrosine phosphatase dephosphorylates PGP to form phosphatidylglycerol (PG). Last, cardiolipin synthase catalyzes the synthesis of cardiolipin by transferring a phosphatidyl group from a second CDP-diacylglycerol to PG. It requires a divalent metal cation cofactor. Newly synthesized cardiolipins undergo remodeling, a process carried out by the enzyme tafazzin. A mutated tafazzin gene disrupts this post-synthetic remodeling and causes Barth syndrome (BTHS), an X-linked human disease (PMID: 16973164). BTHS patients seem to lack acyl specificity and consequently, many potential cardiolipin species can exist (PMID: 16226238).

Proteins:
Phosphatidate cytidylyltransferase 2 (CDS2, O95674); Cardiolipin synthase (CRLS1, Q9UJA2); CDP-diacylglycerol--glycerol-3-phosphate 3-phosphatidyltransferase, mitochondrial (PGS1, Q32NB8); Glycerol-3-phosphate acyltransferase 1, mitochondrial (GPAM, Q9HCL2); Glycerol-3-phosphate dehydrogenase [NAD(+)], cytoplasmic (GPD1, P21695); Phosphatidylglycerophosphatase and protein-tyrosine phosphatase 1 (PTPMT1, Q8WUK0); 1-acyl-sn-glycerol-3-phosphate acyltransferase epsilon (AGPAT5, Q9NUQ2)

Metabolites:
CDP-DG(i-13:0/i-15:0); CDP-DG(i-19:0/i-21:0); CL(i-13:0/i-15:0/i-19:0/i-21:0); Coenzyme A; Cytidine monophosphate; Cytidine triphosphate; Dihydroxyacetone phosphate; Glycerol 3-phosphate; Hydrogen Ion; Isopentadecanoyl-CoA; Isotridecanoyl-CoA; LPA(i-13:0/0:0); NAD; NADH; PA(i-13:0/i-15:0); PG(i-13:0/i-15:0); PGP(i-13:0/i-15:0); Phosphate; Pyrophosphate; Water

Reactions and transport:
1. NADH + Dihydroxyacetone phosphate + Hydrogen Ion => NAD + Glycerol 3-phosphate; catalyst: Glycerol-3-phosphate dehydrogenase [NAD(+)], cytoplasmic (GPD1)
2. Isotridecanoyl-CoA + Glycerol 3-phosphate => Coenzyme A + LPA(i-13:0/0:0); catalyst: Glycerol-3-phosphate acyltransferase 1, mitochondrial (GPAM)
3. LPA(i-13:0/0:0) + Isopentadecanoyl-CoA => Coenzyme A + PA(i-13:0/i-15:0); catalyst: 1-acyl-sn-glycerol-3-phosphate acyltransferase epsilon (AGPAT5)
4. PA(i-13:0/i-15:0) + Cytidine triphosphate => CDP-DG(i-13:0/i-15:0) + Pyrophosphate; catalyst: Phosphatidate cytidylyltransferase 2 (CDS2); EC 2.7.7.41
5. CDP-DG(i-13:0/i-15:0) + Glycerol 3-phosphate => Cytidine monophosphate + PGP(i-13:0/i-15:0); catalyst: CDP-diacylglycerol--glycerol-3-phosphate 3-phosphatidyltransferase, mitochondrial (PGS1); EC 2.7.8.5
6. Water + PGP(i-13:0/i-15:0) => PG(i-13:0/i-15:0) + Phosphate; catalyst: Phosphatidylglycerophosphatase and protein-tyrosine phosphatase 1 (PTPMT1)
7. PG(i-13:0/i-15:0) + CDP-DG(i-19:0/i-21:0) => Cytidine monophosphate + CL(i-13:0/i-15:0/i-19:0/i-21:0); catalyst: Cardiolipin synthase (CRLS1)

Linked pathways:
Glycolysis via Dihydroxyacetone phosphate

References:
PMID 16678169, PMID 21173190, PMID 22409430, PMID 18238778, PMID 16460752, PMID 24549054, PMID 7772607, PMID 14702039, PMID 17974005